Intracellular demand in Escherichia coli (genome 562.28698)
Subsystem of BiGGr 562_28698, a genome-scale metabolic model of Escherichia coli (genome 562.28698). It holds 6 reactions.
The model file names no subsystems; reactions are grouped by the subsystem or pathway that their identifiers have in BiGG, VMH, KEGG or MetaCyc, so a group may be only a fragment of its pathway.

Boundary reactions, cytosol, leaves the system: S-adenosyl-4-methylthio-2-oxobutanoate; 5-deoxy-D-ribose; oxamate; ammonioacetaldehyde; p-cresol; (2R,4S)-2-methyltetrahydrofuran-2,3,3,4-tetrol.